Arginine and proline metabolism in Helicobacter pylori oki673
Subsystem of 1382925.3 (emmamglass/PATHGENN), a genome-scale metabolic model of Helicobacter pylori oki673. It holds 18 reactions and 14 genes.
The model file names no subsystems; reactions are grouped by the subsystem or pathway that their identifiers have in BiGG, VMH, KEGG or MetaCyc, so a group may be only a fragment of its pathway.
Identifiers like hpyg:HPOKI673_05765 are KEGG genes, often of other species, which seem to stand in for this genome's matching genes.

1. 1-pyrroline-5-carboxylate reductase, EC 1.5.1.2
   L-Proline + NADP ⇌ 1-Pyrroline-5-carboxylate + NADPH + 2 H+  (cytosol)
   Genes: hpyg:HPOKI673_05765

2. 1-pyrroline-5-carboxylate reductase, EC 1.5.1.2
   NAD + L-Proline ⇌ NADH + 2 H+ + 1-Pyrroline-5-carboxylate  (cytosol)
   Genes: hpyg:HPOKI673_05765

3. HPROa, EC 1.5.1.2
   trans-4-Hydroxy-L-proline + NAD ⇌ 3-Hydroxy-L-1-pyrroline-5-carboxylate + NADH + 2 H+  (cytosol)
   Genes: hpyg:HPOKI673_05765

4. L-hydroxyproline dehydrogenase (NADP), EC 1.5.1.2
   NADP + trans-4-Hydroxy-L-proline ⇌ NADPH + 2 H+ + 3-Hydroxy-L-1-pyrroline-5-carboxylate  (cytosol)
   Genes: hpyg:HPOKI673_05765

5. ARGDC, EC 4.1.1.19
   L-Arginine + H+ ⇌ CO2 + Agmatine  (cytosol)
   Genes: hpyg:HPOKI673_05095

6. AGMATINE-DEIMINASE-RXN, EC 3.5.3.12
   Agmatine + H2O → N-Carbamoylputrescine + NH3  (cytosol)
   Genes: hpyg:HPOKI673_07780

7. N-Carbamoylputrescine amidohydrolase, EC 3.5.1.53
   N-Carbamoylputrescine + H2O + 2 H+ → CO2 + NH3 + Putrescine  (cytosol)
   Genes: hpye:HPOKI154_03845

8. carboxyspermidine carboxy-lyase (spermidine-forming), EC 4.1.1.-, 4.1.1.96
   (2S)-2-amino-5-[(3-aminopropyl)amino]pentanoate + H+ → CO2 + Spermidine  (cytosol)
   Genes: hpye:HPOKI154_07935

9. carboxynorspermidine carboxy-lyase (norspermidine-forming), EC 4.1.1.-, 4.1.1.96
   (2S)-2-amino-4-[(3-aminopropyl)amino]butanoate + H+ → Bis(3-aminopropyl)amine + CO2  (cytosol)
   Genes: hpye:HPOKI154_07935

10. ARGINASE-RXN, EC 3.5.3.1
   H2O + L-Arginine ⇌ Ornithine + Urea  (cytosol)
   Genes: hpyg:HPOKI673_07700

11. L-erythro-4-Hydroxyglutamate:2-oxoglutarate aminotransferase, EC 2.6.1.1, 2.6.1.23
   (2S,4R)-2-amino-4-hydroxypentanedioate + 2-Oxoglutarate ⇌ (2R)-2-hydroxy-4-oxopentanedioate + L-Glutamate  (cytosol)
   Genes: hpyg:HPOKI673_03410

12. L-Glutamate 5-semialdehyde:NAD+ oxidoreductase, EC 1.2.1.88, 1.5.1.12
   L-Glutamate5-semialdehyde + H2O + NAD ⇌ NADH + L-Glutamate + 2 H+  (cytosol)
   Genes: hpyg:HPOKI673_00325

13. Amino-Acid N-Acetyltransferase, EC 2.3.1.1
   Acetyl-CoA + L-Glutamate → N-Acetyl-L-glutamate + CoA + H+  (cytosol)
   Genes: hya:HY04AAS1_1095

14. L-erythro-4-Hydroxyglutamate:NAD+ oxidoreductase, EC 1.5.1.12, 1.5.99.8
   4-Hydroxy-L-glutamate + NADH + 2 H+ ⇌ L-4-Hydroxyglutamatesemialdehyde + H2O + NAD  (cytosol)
   Genes: hpyg:HPOKI673_00325

15. Proline Racemase, EC 5.1.1.4
   L-Proline → D-Proline  (cytosol)
   Genes: hdi:HDIA_0807

16. 4-Guanidinobutanamide amidohydrolase, EC 3.5.1.4
   4-Guanidinobutanamide + H2O → 4-Guanidinobutanoate + NH3  (cytosol)
   Genes: hpj:jhp_0279

17. Creatinine iminohydrolase, EC 3.5.4.1, 3.5.4.21
   Creatinine + H2O + H+ ⇌ N-Methylhydantoin + NH3  (cytosol)
   Genes: loki:Lokiarch_40350

18. N-Methylimidazolidine-2,4-dione amidohydrolase (ATP-hydrolysing), EC 3.5.2.14
   N-Methylhydantoin + 2 H2O + ATP → N-Carbamoylsarcosine + ADP + Phosphate + 2 H+  (cytosol)
   Genes: hpy:HP0695 or bts:Btus_1120